Fluorobenzoate degradation in Escherichia coli ABU 83972
Subsystem of AGORA2 Escherichia coli ABU 83972, a genome-scale metabolic model of Escherichia coli ABU 83972, version 2.01. It holds 3 reactions and 1 gene.

- 3-Fluorocyclohexadiene-cis,cis-1,2-diol-1-carboxylate + NAD+ => 3-Fluorocatechol + CO2 + NADH in the cytosol. 3-fluorocyclohexadiene-cis,cis-1,2-diol-1-carboxylate:NAD+oxidoreductase (decarboxylating), encoded by WP_000347672.1.
- 4-Fluorocyclohexadiene-cis,cis-1,2-diol-1-carboxylate + NAD+ <=> 4-Fluorocatechol + CO2 + NADH in the cytosol. 4-fluorocyclohexadiene-cis,cis-1,2-diol-1-carboxylate:NAD+oxidoreductase (decarboxylating), encoded by WP_000347672.1.
- 5-Fluorocyclohexadiene-cis,cis-1,2-diol-1-carboxylate + NAD+ <=> 4-Fluorocatechol + CO2 + NADH in the cytosol. 5-Fluorocyclohexadiene-cis,cis-1,2-diol-1-carboxylate:NAD+oxidoreductase (decarboxylating), encoded by WP_000347672.1.